PlantCoreMetabolism v1.3.0 (Toepfer-Lab/Metabolic_Plasticity_C4): folatetransformations
Organism: an organism or community that the file does not name
11 reactions.

1. HOMOCYSMETB12-RXN:5-methyltetrahydrofolate--homocysteine S-methyltransferase, EC 2.1.1.13
   HOMO-CYS + 5-METHYL-THF → Tetrahydrofolate + L-Methionine  (plastid)

2. FORMATETHFLIG-RXN:Formate--tetrahydrofolate ligase, EC 6.3.4.3
   0.4 H+ [plastid] + Formate [plastid] + Tetrahydrofolate [plastid] + ATP [plastid] → 10-FORMYL-THF [plastid] + ADP [plastid] + Pi [cytoplasm]

3. FORMYLTHFDEFORMYL-RXN:Formyltetrahydrofolate deformylase, EC 3.5.1.10
   H2O + 10-FORMYL-THF → H+ + Formate + Tetrahydrofolate  (plastid)

4. GLYOHMETRANS-RXN:NIL, EC 2.1.2.1
   Tetrahydrofolate + L-Serine ⇌ Glycine + H2O + METHYLENE-THF  (plastid)

5. GLYOHMETRANS-RXN:NIL, EC 2.1.2.1
   L-Serine + Tetrahydrofolate ⇌ METHYLENE-THF + Glycine + H2O  (mitochondrion)

6. GCVMULTI-RXN:NIL
   Tetrahydrofolate + Glycine + NAD → CARBON-DIOXIDE + NH3 + METHYLENE-THF + NADH  (mitochondrion)

7. HOMOCYSMETB12-RXN:5-methyltetrahydrofolate--homocysteine S-methyltransferase, EC 2.1.1.13
   HOMO-CYS + 5-METHYL-THF → L-Methionine + Tetrahydrofolate  (cytoplasm)

8. GLYOHMETRANS-RXN:NIL, EC 2.1.2.1
   L-Serine + Tetrahydrofolate ⇌ Glycine + H2O + METHYLENE-THF  (cytoplasm)

9. 1.5.1.20-RXN:Methylenetetrahydrofolate reductase (NADPH)
   H+ + NADH + METHYLENE-THF → 5-METHYL-THF + NAD  (cytoplasm)

10. METHYLENETHFDEHYDROG-NADP-RXN:Methylenetetrahydrofolate dehydrogenase (NADP+), EC 1.5.1.5
   NADP + METHYLENE-THF → NADPH + 5-10-METHENYL-THF  (cytoplasm)

11. METHENYLTHFCYCLOHYDRO-RXN:Methenyltetrahydrofolate cyclohydrolase, EC 3.5.4.9
   5-10-METHENYL-THF + H2O → H+ + 10-FORMYL-THF  (cytoplasm)